Arginine and proline metabolism in Bacillus subtilis subsp. subtilis str. 168
Subsystem of ibsu1147_bigg (kagekageyamayama/B.subtillis-EPS-GEM), a genome-scale metabolic model of Bacillus subtilis subsp. subtilis str. 168. It holds 29 reactions and 42 genes.
The model file names no subsystems; reactions are grouped by the subsystem or pathway that their identifiers have in BiGG, VMH, KEGG or MetaCyc, so a group may be only a fragment of its pathway.

1. S-adenosylmethionine decarboxylase proenzyme (EC 4.1.1.50), prokaryotic class 1B
   S-Adenosyl-L-methionine + H+ -> S-Adenosylmethioninamine + CO2  (cytosol)
   Genes: speD

2. Spermidine synthase (EC 2.5.1.16)
   S-Adenosylmethioninamine + Putrescine <-> 5'-Methylthioadenosine + H+ + Spermidine  (cytosol)
   Genes: speE

3. 5'-methylthioadenosine nucleosidase (EC 3.2.2.16)|S-adenosylhomocysteine nucleosidase (EC 3.2.2.9)
   5'-Methylthioadenosine + H2O <-> 5-Methylthio-D-ribose + Adenine  (cytosol)
   Genes: mtnN

4. 5-methylthioribose kinase (EC 2.7.1.100)
   5-Methylthio-D-ribose + ATP -> S-Methyl-5-thio-D-ribose 1-phosphate + ADP  (cytosol)
   Genes: mtnK

5. Methylthioribose-1-phosphate isomerase (EC 5.3.1.23)
   S-Methyl-5-thio-D-ribose 1-phosphate <-> S-Methyl-5-thio-D-ribulose 1-phosphate  (cytosol)
   Genes: mtnA

6. Methylthioribulose-1-phosphate dehydratase (EC 4.2.1.109)
   S-Methyl-5-thio-D-ribulose 1-phosphate -> 2,3-Diketo-5-methylthiopentyl-1-phosphate + H2O  (cytosol)
   Genes: mtnB

7. spermine/spermidine acetyltransferase, EC 2.3.1.57
   Acetyl-CoA + Spermidine -> N1-Acetylspermidine + CoA + H+  (cytosol)
   Genes: bltD

8. Carbamoyl-phosphate synthase small chain (EC 6.3.5.5);Carbamoyl-phosphate synthase large chain (EC 6.3.5.5)(BSU11240);Carbamoyl-phosphate synthase large chain (EC 6.3.5.5)(BSU15520)
   2 ATP + L-Glutamine + H2O + HCO3- -> 2 ADP + Carbamoyl phosphate + L-Glutamate + H+ + Orthophosphate  (cytosol)
   Genes: (carA and carB) or (pyrAA and pyrAB)

9. Glutamate N-acetyltransferase (EC 2.3.1.35)|N-acetylglutamate synthase (EC 2.3.1.1)
   Acetyl-CoA + L-Glutamate -> N-Acetyl-L-glutamate + CoA + H+  (cytosol)
   Genes: argJ

10. Acetylglutamate kinase (EC 2.7.2.8)
   N-Acetyl-L-glutamate + ATP + H+ -> N-Acetyl-L-glutamate 5-phosphate + ADP  (cytosol)
   Genes: argB

11. Ornithine aminotransferase (EC 2.6.1.13)
   2-Oxoglutarate + L-Ornithine <-> L-Glutamate 5-semialdehyde + L-Glutamate  (cytosol)
   Genes: rocD

12. Delta-1-pyrroline-5-carboxylate dehydrogenase (EC 1.5.1.12)
   (S)-1-Pyrroline-5-carboxylate + 2 H2O + NAD+ <-> L-Glutamate + H+ + NADH  (cytosol)
   Genes: putC or rocA

13. Gamma-aminobutyrate:alpha-ketoglutarate aminotransferase (EC 2.6.1.19)
   4-Aminobutanoate + 2-Oxoglutarate <-> L-Glutamate + Succinate semialdehyde  (cytosol)
   Genes: gabT

14. Acetylornithine aminotransferase (EC 2.6.1.11)
   N-Acetylornithine + 2-Oxoglutarate <-> N-Acetyl-L-glutamate 5-semialdehyde + L-Glutamate  (cytosol)
   Genes: argD

15. Aspartate aminotransferase (EC 2.6.1.1)
   2-Oxoglutarate + 4-Hydroxy-L-glutamate <-> 4-Hydroxy-2-oxoglutarate + L-Glutamate  (cytosol)
   Genes: bacF or aspB

16. D-alanine aminotransferase (EC 2.6.1.21) (D-aspartate aminotransferase) (D-amino acid aminotransferase) (D-amino acid transaminase) (DAAT)
   4-Hydroxy-2-oxoglutarate + D-Aspartate <-> 4-Hydroxy-L-glutamate + Oxaloacetate  (cytosol)
   Genes: dat

17. Delta-1-pyrroline-5-carboxylate dehydrogenase (EC 1.5.1.12)
   L-1-Pyrroline-3-hydroxy-5-carboxylate + 2 H2O + NAD+ <-> 4-Hydroxy-L-glutamate + H+ + NADH  (cytosol)
   Genes: rocA or putC

18. Succinate-semialdehyde dehydrogenase [NADP+] (EC 1.2.1.16)
   H2O + NADP+ + Succinate semialdehyde <-> 2 H+ + NADPH + Succinate  (cytosol)
   Genes: gabD

19. Acetylornithine deacetylase (EC 3.5.1.16);N-acyl-L-amino acid amidohydrolase (EC 3.5.1.14)(BSU10070)
   N-Acetylornithine + H2O <-> Acetate + L-Ornithine  (cytosol)
   Genes: yodQ or thiQ or sndC

20. Pyrroline-5-carboxylate reductase (EC 1.5.1.2), ProG-like;Pyrroline-5-carboxylate reductase (EC 1.5.1.2)(BSU18480);Pyrroline-5-carboxylate reductase (EC 1.5.1.2)(BSU23800);Proline dehydrogenase (Proline oxidase) (EC 1.5.99.8) (BSU03200)
   NAD+ + L-Proline <-> (S)-1-Pyrroline-5-carboxylate + H+ + NADH  (cytosol)
   Genes: proCC or proH or proI or putB

21. Pyrroline-5-carboxylate reductase (EC 1.5.1.2), ProG-like;Pyrroline-5-carboxylate reductase (EC 1.5.1.2)(BSU18480);Pyrroline-5-carboxylate reductase (EC 1.5.1.2)(BSU23800)
   NADP+ + L-Proline <-> (S)-1-Pyrroline-5-carboxylate + H+ + NADPH  (cytosol)
   Genes: proCC or proH or proI

22. Proline dehydrogenase (Proline oxidase) (EC 1.5.99.8)
   FAD + L-Proline <-> (S)-1-Pyrroline-5-carboxylate + FADH2  (cytosol)
   Genes: putM

23. Argininosuccinate synthase (EC 6.3.4.5)
   L-Aspartate + ATP + L-Citrulline -> AMP + N-(L-Arginino)succinate + Pyrophosphate  (cytosol)
   Genes: argG

24. Argininosuccinate lyase (EC 4.3.2.1)
   N-(L-Arginino)succinate <-> L-Arginine + Fumarate  (cytosol)
   Genes: argH

25. Arginine decarboxylase (EC 4.1.1.19);Arginine decarboxylase (EC 4.1.1.19)|Lysine decarboxylase (EC 4.1.1.18)(BSU00270)
   L-Arginine + H+ -> Agmatine + CO2  (cytosol)
   Genes: speA or yaaO

26. Agmatinase (EC 3.5.3.11)
   Agmatine + H2O <-> Putrescine + Urea  (cytosol)
   Genes: speB

27. Aldehyde dehydrogenase (EC 1.2.1.3)
   4-Aminobutanal + H2O + NAD+ <-> 4-Aminobutanoate + 2 H+ + NADH  (cytosol)
   Genes: vdhT or ywdH or aldX or aldY or dhaS

28. Aliphatic amidase amiE (EC 3.5.1.4)
   4-Guanidinobutanamide + H2O -> 4-Guanidinobutanoate + NH3  (cytosol)
   Genes: mtnU

29. Gamma-glutamyl phosphate reductase (EC 1.2.1.41)
   L-Glutamyl 5-phosphate + NADPH -> L-Glutamate 5-semialdehyde + NADP+ + Orthophosphate  (cytosol)
   Genes: proA